Cardiolipin Biosynthesis CL(14:0/18:0/18:1(9Z)/22:1(13Z)) (SMP0096712, PW097735)

Organism: Drosophila melanogaster
Category: Metabolite Pathway / Metabolic

Summary:
Cardiolipin (CL) is an important component of the inner mitochondrial membrane where it constitutes about 20% of the total lipid composition. It is essential for the optimal function of numerous enzymes that are involved in mitochondrial energy metabolism (Wikipedia). Cardiolipin biosynthesis occurs mainly in the mitochondria, but there also exists an alternative synthesis route for CDP-diacylglycerol that takes place in the endoplasmic reticulum. This second route may supplement this pathway. All membrane-localized enzymes are coloured dark green in the image. First, dihydroxyacetone phosphate (or glycerone phosphate) from glycolysis is used by the cytosolic enzyme glycerol-3-phosphate dehydrogenase [NAD(+)] to synthesize sn-glycerol 3-phosphate. Second, the mitochondrial outer membrane enzyme glycerol-3-phosphate acyltransferase esterifies an acyl-group to the sn-1 position of sn-glycerol 3-phosphate to form 1-acyl-sn-glycerol 3-phosphate (lysophosphatidic acid or LPA). Third, the enzyme 1-acyl-sn-glycerol-3-phosphate acyltransferase converts LPA into phosphatidic acid (PA or 1,2-diacyl-sn-glycerol 3-phosphate) by esterifying an acyl-group to the sn-2 position of the glycerol backbone. PA is then transferred to the inner mitochondrial membrane to continue cardiolipin synthesis. Fourth, magnesium-dependent phosphatidate cytidylyltransferase catalyzes the conversion of PA into CDP-diacylglycerol. Fifth, CDP-diacylglycerol--glycerol-3-phosphate 3-phosphatidyltransferase synthesizes phosphatidylglycerophosphate (PGP). Sixth, phosphatidylglycerophosphatase and protein-tyrosine phosphatase dephosphorylates PGP to form phosphatidylglycerol (PG). Last, cardiolipin synthase catalyzes the synthesis of cardiolipin by transferring a phosphatidyl group from a second CDP-diacylglycerol to PG. It requires a divalent metal cation cofactor.

Proteins:
Phosphatidate cytidylyltransferase (CdsA-RA, B6IDT4); BcDNA.GH07066 (mino, Q9Y137); 1-acyl-sn-glycerol-3-phosphate acyltransferase (Agpat1, Q9VYJ4); Glycerol-3-phosphate dehydrogenase [NAD(+)], cytoplasmic (Gpdh, Q9VML0); CDP-diacylglycerol--glycerol-3-phosphate 3-phosphatidyltransferase (PL D, Q9VE36); Phosphatidylglycerophosphatase and protein-tyrosine phosphatase 1 (PTPMT1, Q9VCI6); Probable cardiolipin synthase (CMP-forming) (CLS, Q9VBN4)

Metabolites:
CDP-DG(14:0/18:0); CDP-DG(18:1(9Z)/22:1(13Z)); CL(14:0/18:0/18:1(9Z)/22:1(13Z)); Coenzyme A; Cytidine monophosphate; Cytidine triphosphate; Dihydroxyacetone phosphate; Glycerol 3-phosphate; Hydrogen Ion; LPA(14:0/0:0); NAD; NADH; PA(14:0/18:0); PG(14:0/18:0); PGP(14:0/18:0); Phosphate; Pyrophosphate; Stearoyl-CoA; Tetradecanoyl-CoA; Water

Reactions:
1. NADH + Dihydroxyacetone phosphate + Hydrogen Ion => NAD + Glycerol 3-phosphate; enzyme: Glycerol-3-phosphate dehydrogenase [NAD(+)], cytoplasmic (Gpdh)
2. Tetradecanoyl-CoA + Glycerol 3-phosphate => Coenzyme A + LPA(14:0/0:0); enzyme: BcDNA.GH07066 (mino)
3. Stearoyl-CoA + LPA(14:0/0:0) => Coenzyme A + PA(14:0/18:0); enzyme: 1-acyl-sn-glycerol-3-phosphate acyltransferase (Agpat1)
4. Transport: PA(14:0/18:0) [Mitochondrial Outer Membrane] => PA(14:0/18:0) [Mitochondrial Inner Membrane]
5. Cytidine triphosphate + PA(14:0/18:0) => CDP-DG(14:0/18:0) + Pyrophosphate; enzyme: Phosphatidate cytidylyltransferase (CdsA-RA); EC 2.7.7.41
6. CDP-DG(14:0/18:0) + Glycerol 3-phosphate => Cytidine monophosphate + PGP(14:0/18:0); enzyme: CDP-diacylglycerol--glycerol-3-phosphate 3-phosphatidyltransferase (PL D); EC 2.7.8.5
7. Water + PGP(14:0/18:0) => PG(14:0/18:0) + Phosphate; enzyme: Phosphatidylglycerophosphatase and protein-tyrosine phosphatase 1 (PTPMT1)
8. CDP-DG(18:1(9Z)/22:1(13Z)) + PG(14:0/18:0) => Cytidine monophosphate + CL(14:0/18:0/18:1(9Z)/22:1(13Z)); enzyme: Probable cardiolipin synthase (CMP-forming) (CLS)

Linked pathways:
Glycolysis via Dihydroxyacetone phosphate

References:
PMID 21676256, PMID 22409430, PMID 21985965, PMID 10731132, PMID 12537568, PMID 12537572